One subsystem of Helicobacter_pylori (ecoevolab/modelajemetabolico2026), a genome-scale metabolic model of Helicobacter pylori: 21 reactions and 9 genes.
The model file names no subsystems; reactions are grouped by the subsystem or pathway that their identifiers have in BiGG, VMH, KEGG or MetaCyc, so a group may be only a fragment of its pathway.

- 4-Hydroxybenzaldehyde [extracellular space] <-> 4-Hydroxybenzaldehyde [periplasm]. 4-hydroxybenzaldehyde transport via diffusion (extracellular to periplasm), encoded by motB [WP_001085307_1] or OW489_RS07375 [WP_120936650_1].
- 4-Hydroxybenzoate [extracellular space] <-> 4-Hydroxybenzoate [periplasm]. 4-Hydroxybenzoate transport (extracellular), encoded by motB [WP_001085307_1] or OW489_RS07375 [WP_120936650_1].
- Benzoate [extracellular space] <-> Benzoate [periplasm]. Benzoate transport via diffusion (extracellular to periplasm), encoded by motB [WP_001085307_1] or OW489_RS07375 [WP_120936650_1].
- Chloramphenicol [periplasm] + H+ [periplasm] -> Chloramphenicol [extracellular space] + H+ [cytosol]. Chloramphenicol transport via TolC system, encoded by hefC [WP_120857936_1] or (OW489_RS00310 [WP_001258558_1] and OW489_RS00315 [WP_001271378_1]).
- Carbon monoxide [extracellular space] <-> Carbon monoxide [periplasm]. Co transport via diffusion (extracellular to periplasm), spontaneous (no gene).
- Copper [extracellular space] + H+ [periplasm] -> Copper [periplasm] + H+ [cytosol]. Cupper transport via ton system  extracellular, encoded by exbB [WP_000659259_1] and OW489_RS07360 [WP_001105106_1].
- Fe(III)dicitrate [extracellular space] + H+ [periplasm] -> Fe(III)dicitrate [periplasm] + H+ [cytosol]. Ferric-dicitrate transport via ton system (extracellular), encoded by exbB [WP_000659259_1] and OW489_RS07360 [WP_001105106_1].
- Fe-enterobactin [extracellular space] + H+ [periplasm] -> Fe-enterobactin [periplasm] + H+ [cytosol]. Fe-enterobactin transport via ton system (extracellular), encoded by (exbB [WP_000659259_1] and OW489_RS07360 [WP_001105106_1]) or (exbB [WP_000659259_1] and OW489_RS07360 [WP_001105106_1] and OW489_RS04905 [WP_120857110_1]).
- Guanine [extracellular space] <-> Guanine [periplasm]. Guanine transport via diffusion (extracellular to periplasm), encoded by motB [WP_001085307_1] or OW489_RS07375 [WP_120936650_1].
- Oxalate [extracellular space] <-> Oxalate [periplasm]. Oxalate:Formate antiporter (extracellular to periplasm), encoded by motB [WP_001085307_1] or OW489_RS07375 [WP_120936650_1].
- H+ [periplasm] + Protoheme [extracellular space] -> H+ [cytosol] + Protoheme [periplasm]. Heme ton dependend transport system  extracellular to periplasm, encoded by exbB [WP_000659259_1] and OW489_RS07360 [WP_001105106_1] and OW489_RS00085 [WP_120857665_1].
- H+ [periplasm] + Salmochelin-S4-Fe-III [extracellular space] -> H+ [cytosol] + Salmochelin-S4-Fe-III [periplasm]. Salmochelin S4 Fe III transport via ton system extracellular, encoded by (exbB [WP_000659259_1] and OW489_RS07360 [WP_001105106_1]) or (exbB [WP_000659259_1] and OW489_RS07360 [WP_001105106_1] and OW489_RS04905 [WP_120857110_1]).
- Toluene [extracellular space] <-> Toluene [periplasm]. Toluene  outer membrane porin transport, encoded by motB [WP_001085307_1] or OW489_RS07375 [WP_120936650_1].
- Novobiocin [extracellular space] <-> Novobiocin [periplasm]. Novobiocin transport via diffusion (extracellular to periplasm), spontaneous (no gene).
- H+ [periplasm] + Novobiocin [periplasm] -> H+ [cytosol] + Novobiocin [extracellular space]. Novobiocin transport via TolC system, encoded by hefC [WP_120857936_1].
Boundary reactions, extracellular space, both ways: Adenosine; M-Xylene; P-methyltoluene; Uridine.
Boundary reactions, periplasm, leaves the system: Cellulose (n=4 repeating units); Protoheme.

Genes: motB, OW489_RS07375, hefC, OW489_RS00310, OW489_RS00315, exbB, OW489_RS07360, OW489_RS04905, OW489_RS00085

Subsystem: Transport, Outer Membrane